N-glycan degradation in Clostridium bolteae 90A9
Subsystem of AGORA2 Clostridium bolteae 90A9, a genome-scale metabolic model of Clostridium bolteae 90A9, version 2.01. It holds 7 reactions and 12 genes.

reaction | equation | compartment | EC | gene rule | PMID
1-beta-Aspartyl-N-acetyl-D-glucosaminylamine L-asparaginohydrolase | N4-(Acetyl-Beta-D-Glucosaminyl)Asparagine + H2O <=> N-acetyl-D-glucosamine + L-asparagine | cytosol | - | HMPREF1085_RS30995 [WP_002577771.1] | -
CMP-N-acetylneuraminate:alpha-N-acetylneuraminyl-2,3-beta-D-galactoside alpha-2,8-N-acetylneuraminyltransferase | CMP-N-acetyl-beta-neuraminate(2-) + alpha-N-acetylneuraminosyl-(2->3)-beta-D-galactosyl-(1->4)-beta-D-glucosylceramide(1-) <=> CMP + GD3 + H+ | cytosol | - | HMPREF1085_RS12275 | -
CMP-N-acetylneuraminate:alpha-N-acetylneuraminyl-2,3-beta-D-galactoside alpha-2,8-N-acetylneuraminyltransferase | alpha-N-Acetylneuraminyl-2,3-beta-D-galactosyl-R + CMP-N-acetyl-beta-neuraminate(2-) <=> alpha-N-Acetylneuraminyl-2,8-alpha-N-acetylneuraminyl-2,3-beta-D- galactosyl-R + CMP + H+ | cytosol | - | HMPREF1085_RS12275 | -
Acylneuraminyl hydrolase | N-acetylneuraminate + GT1b <=> GQ1 + H2O | cytosol | - | HMPREF1085_RS02000 [WP_002574036.1] or HMPREF1085_RS02000 or HMPREF1085_RS07020 or HMPREF1085_RS13945 or HMPREF1085_RS25860 [WP_002577775.1] | -
Acylneuraminyl hydrolase | N-acetylneuraminate + D-galactosyl-N-acylsphingosine + H+ <=> N-Acetylneuraminyl-Galactosylceramide + H2O | cytosol | - | HMPREF1085_RS02000 or HMPREF1085_RS07020 or HMPREF1085_RS02000 [WP_002574036.1] or HMPREF1085_RS25860 [WP_002577775.1] or HMPREF1085_RS13945 | -
Acyl-CoA:beta-D-galactoside 6-acetyltransferase | Acetyl-CoA + beta-D-Galactoside <=> 6-Acetyl-beta-D-galactoside + CoA | cytosol | - | HMPREF1085_RS24270 [WP_002577535.1] | -
D-Galactosyl-N-acetyl-D-galactosaminyl-(N-acetylneuraminyl)-D- galactosyl-D-glucosylceramide galactohydrolase | ganglioside GM1 + H2O <=> N-Acetyl-D-galactosaminyl-1,4-beta-N-acetylneuraminyl-2,3-alpha-D- galactosyl-1,4-beta-D-glucosylceramide + D-Galactose | cytosol | - | HMPREF1085_RS01005 or HMPREF1085_RS24545 or HMPREF1085_RS15335 or HMPREF1085_RS26995 or HMPREF1085_RS24545 [WP_002577578.1] or HMPREF1085_RS01685 | -